One subsystem of v4.1.2 (Halion1/dFBA-Y.lipo), a genome-scale metabolic model of Yarrowia lipolytica: 9 reactions and 8 genes.

1. 2-aceto-2-hydroxybutanoate synthase, EC 2.2.1.6
   2-oxobutanoate + H+ + pyruvate => (S)-2-acetyl-2-hydroxybutanoate + CO2  (mitochondrion)
   Genes: YALI0C00253g or (YALI0C09636g and YALI0C00253g)
   Evidence: PMID 8972574
   KEGG R08648
   Note: Reaction included due to orthology and bidirectional BLAST with S. cerevisiae gene, added by getModelFromHomology, manual curated grRules

2. acetolactate synthase, EC 2.2.1.6
   H+ + 2 pyruvate => 2-acetyllactic acid + CO2  (mitochondrion)
   Genes: YALI0C00253g or (YALI0C09636g and YALI0C00253g)
   Evidence: PMID 8972574
   KEGG R00006
   Note: Reaction included due to orthology and bidirectional BLAST with S. cerevisiae gene, added by getModelFromHomology, manual curated grRules

3. acetyl-CoA C-acetyltransferase, EC 2.3.1.9
   2 acetyl-CoA => acetoacetyl-CoA + CoA  (cytoplasm)
   Genes: YALI0B08536g or YALI0E11099g

4. hydroxymethylglutaryl CoA synthase, EC 2.3.3.10
   acetoacetyl-CoA + acetyl-CoA + H2O => 3-hydroxy-3-methylglutaryl-CoA + CoA + H+  (cytoplasm)
   Genes: YALI0F30481g
   KEGG R01978
   Note: Reaction included due to orthology and bidirectional BLAST with S. cerevisiae gene, added by getModelFromHomology

5. acetyl-CoA C-acetyltransferase, EC 2.3.1.9
   2 acetyl-CoA => acetoacetyl-CoA + CoA  (mitochondrion)
   Genes: YALI0B08536g or YALI0E11099g

6. hydroxymethylglutaryl CoA synthase, EC 2.3.3.10
   acetoacetyl-CoA + acetyl-CoA + H2O => 3-hydroxy-3-methylglutaryl-CoA + CoA + H+  (mitochondrion)
   Genes: YALI0F30481g
   KEGG R01978
   Note: Reaction included due to orthology and bidirectional BLAST with S. cerevisiae gene, added by getModelFromHomology

7. 4-aminobutyrate transaminase, EC 2.6.1.19
   2-oxoglutarate + gamma-aminobutyrate => L-glutamate + succinic semialdehyde  (cytoplasm)
   Genes: YALI0E18238g
   Evidence: PMID 10590462
   KEGG R01648
   Note: Reaction included due to bidirectional BLAST with S. cerevisiae gene, added by getModelFromHomology

8. glutamate decarboxylase, EC 4.1.1.15
   H+ + L-glutamate => CO2 + gamma-aminobutyrate  (cytoplasm)
   Genes: YALI0F08415g
   Evidence: PMID 11031268
   KEGG R00261
   Note: Reaction included due to orthology and bidirectional BLAST with S. cerevisiae gene, added by getModelFromHomology

9. succinate-semialdehyde dehydrogenase (NADP), EC 1.2.1.16
   H2O + NADP(+) + succinic semialdehyde => 2 H+ + NADPH + succinate  (cytoplasm)
   Genes: YALI0F26191g
   Evidence: PMID 11031268
   KEGG R00714
   Note: Reaction included due to bidirectional BLAST with S. cerevisiae gene, added by getModelFromHomology

Genes: YALI0C00253g, YALI0C09636g, YALI0E18238g, YALI0B08536g, YALI0E11099g, YALI0F08415g, YALI0F30481g, YALI0F26191g

Subsystem: Butanoate metabolism